Histidine metabolism in an organism or community that the file does not name
Subsystem of 504 (emmaatlls/git_repository_emma), a genome-scale metabolic model of an organism or community that the file does not name. It holds 17 reactions and 23 genes.
The model file names no subsystems; reactions are grouped by the subsystem or pathway that their identifiers have in BiGG, VMH, KEGG or MetaCyc, so a group may be only a fragment of its pathway.

1. ASLP
   L-Aspartate + CO2 + Ammonium <-> N-Carbamoyl-L-aspartate + H2O + 2 H+  (cytosol)
   Genes: BJFLDI_03744

2. Phosphoribosylpyrophosphate synthetase, EC 2.7.6.1
   ATP + Alpha-D-Ribose 5-phosphate <-> AMP + H+ + 5-Phospho-alpha-D-ribose 1-diphosphate  (cytosol)
   Genes: BJFLDI_03023 or BJFLDI_04515
   MetaNetX MNXR103215

3. ATP phosphoribosyltransferase, EC 2.4.2.17
   ATP + 5-Phospho-alpha-D-ribose 1-diphosphate -> Diphosphate + 1-(5-Phosphoribosyl)-ATP  (cytosol)
   Genes: BJFLDI_02355 or (BJFLDI_00715 and BJFLDI_02355)
   Rhea 18473, 18474; KEGG R01071; MetaNetX MNXR96132

4. Phosphoribosyl-ATP pyrophosphatase, EC 3.6.1.31
   H2O + 1-(5-Phosphoribosyl)-ATP -> H+ + Diphosphate + 1-(5-Phosphoribosyl)-AMP  (cytosol)
   Genes: BJFLDI_02346 or BJFLDI_02347
   Rhea 22828, 22829; KEGG R04035; MetaNetX MNXR103155

5. Phosphoribosyl-AMP cyclohydrolase, EC 3.5.4.19
   H2O + 1-(5-Phosphoribosyl)-AMP -> 1-(5-Phosphoribosyl)-5-[(5-phosphoribosylamino)methylideneamino]imidazole-4-carboxamide  (cytosol)
   Genes: BJFLDI_02347
   Rhea 20049, 20050; KEGG R04037; MetaNetX MNXR103154

6. 1-(5-phosphoribosyl)-5-[(5-phosphoribosylamino)methylideneamino)imidazole-4-carboxamide isomerase, EC 5.3.1.16
   1-(5-Phosphoribosyl)-5-[(5-phosphoribosylamino)methylideneamino]imidazole-4-carboxamide <-> 5-[(5-phospho-1-deoxyribulos-1-ylamino)methylideneamino]-1-(5-phosphoribosyl)imidazole-4-carboxamide  (cytosol)
   Genes: BJFLDI_02349
   Rhea 15469, 15470; KEGG R04640; MetaNetX MNXR103169

7. Imidazole-glycerol-3-phosphate synthase, EC 2.4.2.-, 4.1.3.-
   L-Glutamine + 5-[(5-phospho-1-deoxyribulos-1-ylamino)methylideneamino]-1-(5-phosphoribosyl)imidazole-4-carboxamide -> 5-Amino-1-(5-Phospho-D-ribosyl)imidazole-4-carboxamide + D-erythro-1-(Imidazol-4-yl)glycerol 3-phosphate + L-Glutamate + H+  (cytosol)
   Genes: BJFLDI_02348 or BJFLDI_02350 or (BJFLDI_02348 and BJFLDI_02350)
   Rhea 24793, 24794; KEGG R04558; MetaNetX MNXR100811

8. Imidazoleglycerol-phosphate dehydratase, EC 4.2.1.19
   D-erythro-1-(Imidazol-4-yl)glycerol 3-phosphate -> H2O + 3-(Imidazol-4-yl)-2-oxopropyl phosphate  (cytosol)
   Genes: BJFLDI_02351
   Rhea 11040, 11041; KEGG R03457; MetaNetX MNXR100813

9. Histidinol-phosphate transaminase, EC 2.6.1.9
   L-Glutamate + 3-(Imidazol-4-yl)-2-oxopropyl phosphate -> 2-Oxoglutarate + L-Histidinol phosphate  (cytosol)
   Genes: BJFLDI_02352
   Rhea 23744, 23745; KEGG R03243; MetaNetX MNXR95852

10. Histidinol-phosphatase, EC 3.1.3.15
   H2O + L-Histidinol phosphate -> L-Histidinol + Phosphate  (cytosol)
   Genes: BJFLDI_01527
   Rhea 14465, 14466; KEGG R03013; MetaNetX MNXR100642

11. Histidinol dehydrogenase, cytosol, EC 1.1.1.23
   H2O + L-Histidinol + 2 NAD+ -> 3 H+ + L-Histidine + 2 NADH  (cytosol)
   Genes: BJFLDI_02354
   Rhea 20641, 20642; KEGG R01158; MetaNetX MNXR100587

12. Histidase r, EC 4.3.1.3
   L-Histidine -> Ammonium + Urocanate  (cytosol)
   Genes: BJFLDI_01751 or BJFLDI_05589 or BJFLDI_05893
   Rhea 21232, 21233; KEGG R01168; MetaNetX MNXR100639

13. Urocanase, EC 4.2.1.49
   H2O + Urocanate -> 4-Imidazolone-5-propanoate  (cytosol)
   Genes: BJFLDI_01752
   Rhea 13101, 13102; KEGG R02914; MetaNetX MNXR105150

14. Imidazolonepropionase, EC 3.5.2.7
   4-Imidazolone-5-propanoate + H2O -> N-Formimidoyl-L-glutamate  (cytosol)
   Genes: BJFLDI_01533 or BJFLDI_01747 or BJFLDI_03199
   Rhea 23660, 23661; KEGG R02288; MetaNetX MNXR100896

15. N formimino L glutamate inimohydrolase
   N-Formimidoyl-L-glutamate + H2O + H+ -> N-Formyl-L-glutamate + Ammonium  (cytosol)
   Genes: BJFLDI_01749

16. N Formyl L glutamate amidohydrolase
   N-Formyl-L-glutamate + H2O -> Formate + L-Glutamate + H+  (cytosol)
   Genes: BJFLDI_01750

17. Histidinol dehydrogenase, EC 1.1.1.23
   H2O + L-Histidinol + 2 NAD+ -> 3 H+ + L-Histidine + 2 NADH  (cytosol)
   Genes: BJFLDI_02354
   Rhea 20641, 20642; KEGG R01158; MetaNetX MNXR100587